Geraniol degradation in Bacillus amyloliquefaciens subsp. plantarum YAU B9601-Y2
Subsystem of Path2Models BMID000000142655, a genome-scale metabolic model of Bacillus amyloliquefaciens subsp. plantarum YAU B9601-Y2. It holds 1 reaction and 1 gene.
The model assigns no subsystems; reactions are grouped by the KEGG pathway of their KEGG reaction, so a group may be only a fragment of its pathway. Arrows are two-way because the pipeline did not curate directions.

1. 3-hydroxy-3-(4-methylpent-3-en-1-yl)glutaryl-CoA acetate-lyase (7-methyl-3-oxooct-6-enoyl-CoA-forming) (MNXR56735_i), EC 4.1.3.26, 4.1.3.4
   4 H(+) + acetate + 7-methyl-3-oxooct-6-enoyl-CoA OK <=> 4 H(+) + 3-hydroxy-3-(4-methylpent-3-en-1-yl)glutaryl-CoA(5-)  (intracellular)
   Genes: BANAU_1960
   KEGG R08090